Cardiolipin Biosynthesis CL(10:0/12:0/i-14:0/i-15:0) (SMP0176831, PW178523)

Organism: Homo sapiens
Category: Metabolite Pathway / Metabolic

Summary
Cardiolipin (CL) is an important component of the inner mitochondrial membrane where it constitutes about 20% of the total lipid composition. It is essential for the optimal function of numerous enzymes that are involved in mitochondrial energy metabolism (Wikipedia). Cardiolipin biosynthesis occurs mainly in the mitochondria, but there also exists an alternative synthesis route for CDP-diacylglycerol that takes place in the endoplasmic reticulum. This second route may supplement this pathway. All membrane-localized enzymes are coloured dark green in the image. First, dihydroxyacetone phosphate (or glycerone phosphate) from glycolysis is used by the cytosolic enzyme glycerol-3-phosphate dehydrogenase [NAD(+)] to synthesize sn-glycerol 3-phosphate. Second, the mitochondrial outer membrane enzyme glycerol-3-phosphate acyltransferase esterifies an acyl-group to the sn-1 position of sn-glycerol 3-phosphate to form 1-acyl-sn-glycerol 3-phosphate (lysophosphatidic acid or LPA). Third, the enzyme 1-acyl-sn-glycerol-3-phosphate acyltransferase converts LPA into phosphatidic acid (PA or 1,2-diacyl-sn-glycerol 3-phosphate) by esterifying an acyl-group to the sn-2 position of the glycerol backbone. PA is then transferred to the inner mitochondrial membrane to continue cardiolipin synthesis. Fourth, magnesium-dependent phosphatidate cytidylyltransferase catalyzes the conversion of PA into CDP-diacylglycerol. Fifth, CDP-diacylglycerol--glycerol-3-phosphate 3-phosphatidyltransferase synthesizes phosphatidylglycerophosphate (PGP). Sixth, phosphatidylglycerophosphatase and protein-tyrosine phosphatase dephosphorylates PGP to form phosphatidylglycerol (PG). Last, cardiolipin synthase catalyzes the synthesis of cardiolipin by transferring a phosphatidyl group from a second CDP-diacylglycerol to PG. It requires a divalent metal cation cofactor.

Proteins
Glycerol-3-phosphate dehydrogenase [NAD(+)], cytoplasmic (GPD1, P21695); 1-Acyl-sn-glycerol-3-phosphate acyltransferase epsilon (AGPAT5, Q9NUQ2); Phosphatidate cytidylyltransferase 2 (CDS2, O95674); CDP-diacylglycerol--glycerol-3-phosphate 3-phosphatidyltransferase, mitochondrial (PGS1, Q32NB8); Phosphatidylglycerophosphatase and protein-tyrosine phosphatase 1 (PTPMT1, Q8WUK0); Cardiolipin synthase (CRLS1, Q9UJA2); Glycerol-3-phosphate acyltransferase

Genes in the diagram
GPAM

Metabolites
CDP-DG(10:0/12:0); CDP-DG(i-14:0/i-15:0); Coenzyme A; Cytidine monophosphate; Cytidine triphosphate; Decanoyl-CoA; Dihydroxyacetone phosphate; Glycerol 3-phosphate; Hydrogen Ion; Lauroyl-CoA; LysoPA(10:0/0:0); NAD; NADH; PA(10:0/12:0); PG(16:0/16:0); PGP(10:0/12:0); Phosphate; Pyrophosphate; Water

Reactions among these elements
1. Dihydroxyacetone phosphate + NADH => Glycerol 3-phosphate + NAD; enzyme: Glycerol-3-phosphate dehydrogenase [NAD(+)], cytoplasmic (GPD1)
2. Decanoyl-CoA + Glycerol 3-phosphate => Coenzyme A + LysoPA(10:0/0:0); enzyme: Glycerol-3-phosphate acyltransferase (GPAM), glycerol-3-phosphate acyltransferase
3. LysoPA(10:0/0:0) + Lauroyl-CoA => Coenzyme A + PA(10:0/12:0); enzyme: 1-Acyl-sn-glycerol-3-phosphate acyltransferase epsilon

References
PMID 16678169, PMID 21173190, PMID 22409430, PMID 16460752, PMID 24549054, PMID 7772607, PMID 14702039, PMID 17974005